One subsystem of SRR9220019.asm1 (Gibbons-Lab/2021_microbiome_course_data), a genome-scale metabolic model of an organism or community that the file does not name: 161 reactions and 29 genes.
The model file names no subsystems; reactions are grouped by the subsystem or pathway that their identifiers have in BiGG, VMH, KEGG or MetaCyc, so a group may be only a fragment of its pathway.

- 2-Acyl-sn-glycero-3-phosphoglycerol (n-C16:1) + Cis-hexadec-9-enoyl-[acyl-carrier protein] (n-C16:1) -> Acyl carrier protein + Phosphatidylglycerol (dihexadec-9-enoyl, n-C16:1) in the cytosol. 2 acyl acyl carrier protein glycerophospho glycerol acyltransferase  n C160, encoded by k141_76_335.
- 2-Acyl-sn-glycero-3-phosphoethanolamine (n-C16:1) + Cis-hexadec-9-enoyl-[acyl-carrier protein] (n-C16:1) -> Acyl carrier protein + Phosphatidylethanolamine (dihexadec-9enoyl, n-C16:1) in the cytosol. 2 acyl acyl carrier protein glycerophospho glycerol acyltransferase  n C160, encoded by k141_76_335.
- 2-Acyl-sn-glycero-3-phosphoethanolamine (n-C14:0) + ATP + Tetradecanoate (n-C14:0) -> AMP + Phosphatidylethanolamine (ditetradecanoyl, n-C14:0) + Diphosphate in the cytosol. 2-acyl-glycerophospho-ethanolamine acyltransferase (n-C14:0), encoded by k141_76_334.
- 2-Acyl-sn-glycero-3-phosphoethanolamine (n-C16:0) + ATP + Hexadecanoate (n-C16:0) -> AMP + Phosphatidylethanolamine (dihexadecanoyl, n-C16:0) + Diphosphate in the cytosol. 2-acyl-glycerophospho-ethanolamine acyltransferase (n-C16:0) (EC 2.3.1.40), encoded by k141_76_334.
- 2-Acyl-sn-glycero-3-phosphoethanolamine (n-C18:0) + ATP + Octadecanoate (n-C18:0) -> AMP + Phosphatidylethanolamine (dioctadecanoyl, n-C18:0) + Diphosphate in the cytosol. 2-acyl-glycerophospho-ethanolamine acyltransferase (n-C18:0) (EC 2.3.1.40), encoded by k141_76_334.
- 2-Acyl-sn-glycero-3-phosphoethanolamine (n-C18:1) + ATP + Octadecenoate (n-C18:1) -> AMP + Phosphatidylethanolamine (dioctadec-11-enoyl, n-C18:1) + Diphosphate in the cytosol. 2-acyl-glycerophospho-ethanolamine acyltransferase (n-C18:1), encoded by k141_76_334.
- 2-Acyl-sn-glycero-3-phosphoglycerol (n-C14:0) + ATP + Tetradecanoate (n-C14:0) -> AMP + Phosphatidylglycerol (ditetradecanoyl, n-C14:0) + Diphosphate in the cytosol. 2-acyl-glycerophospho-glycerol acyltransferase (n-C14:0), encoded by k141_76_334.
- 2-Acyl-sn-glycero-3-phosphoglycerol (n-C16:0) + ATP + Hexadecanoate (n-C16:0) -> AMP + Phosphatidylglycerol (dihexadecanoyl, n-C16:0) + Diphosphate in the cytosol. 2-acyl-glycerophospho-glycerol acyltransferase (n-C16:0), encoded by k141_76_334.
- 2-Acyl-sn-glycero-3-phosphoglycerol (n-C18:0) + ATP + Octadecanoate (n-C18:0) -> AMP + Phosphatidylglycerol (dioctadecanoyl, n-C18:0) + Diphosphate in the cytosol. 2-acyl-glycerophospho-glycerol acyltransferase (n-C18:0), encoded by k141_76_334.
- 2-Acyl-sn-glycero-3-phosphoglycerol (n-C18:1) + ATP + Octadecenoate (n-C18:1) -> AMP + Phosphatidylglycerol (dioctadec-11-enoyl, n-C18:1) + Diphosphate in the cytosol. 2-acyl-glycerophospho-glycerol acyltransferase (n-C18:1), encoded by k141_76_334.
- Dodecanoyl-ACP (n-C12:0ACP) + H+ + Phosphate -> Acyl carrier protein + Dodecanoly-phosphate (n-C12:0) in the cytosol. Acyl-(acyl carrier protein):phosphate acyltransferase (C12:0), encoded by k141_54_60 or (k141_54_56 and k141_54_60).
- Dodecanoly-phosphate (n-C12:0) + Glycerol 3-phosphate -> 1-dodecanoyl-sn-glycerol 3-phosphate + H+ + Phosphate in the cytosol. Acyl-phosphate:glycerol-3-phosphate acyltransferase (C12:0), encoded by k141_76_67.
- 1-dodecanoyl-sn-glycerol 3-phosphate + Dodecanoyl-ACP (n-C12:0ACP) -> Acyl carrier protein + 1,2-didodecanoyl-sn-glycerol 3-phosphate in the cytosol. 1-tetradecanoyl-sn-glycerol 3-phosphate O-acyltransferase (n-C12:0) (EC 2.3.1.51), encoded by k141_76_107.
- CTP + H+ + 1,2-didodecanoyl-sn-glycerol 3-phosphate -> CDP-1,2-didodecanoylglycerol + Diphosphate in the cytosol. CDP-diacylglycerol synthetase (n-C12:0) (EC 2.7.7.41), encoded by k141_2_58 or k141_84_197.
- CDP-1,2-didodecanoylglycerol + H2O -> CMP + 2 H+ + 1,2-didodecanoyl-sn-glycerol 3-phosphate in the cytosol. CDP-Diacylglycerol pyrophostatase (n-C12:0) (EC 3.6.1.26), encoded by k141_77_49.
- H2O + 1,2-didodecanoyl-sn-glycerol 3-phosphate -> 1,2-Diacyl-sn-glycerol (didodecanoyl, n-C12:0) + Phosphate in the cytosol. Phosphatidate phosphatase (n-C12:0), encoded by k141_27_115.
- 1,2-Diacyl-sn-glycerol (didodecanoyl, n-C12:0) + ATP -> ADP + H+ + 1,2-didodecanoyl-sn-glycerol 3-phosphate in the cytosol. Diacylglycerol kinase (n-C12:0), encoded by k141_48_37.
- CDP-1,2-didodecanoylglycerol + Glycerol 3-phosphate -> CMP + H+ + Phosphatidylglycerophosphate (didodecanoyl, n-C12:0) in the cytosol. Phosphatidylglycerol synthase (n-C12:0) (EC 2.7.8.5), encoded by k141_37_63.
- H2O + Phosphatidylglycerophosphate (didodecanoyl, n-C12:0) -> Phosphatidylglycerol (didodecanoyl, n-C12:0) + Phosphate in the cytosol. Phosphatidylglycerol phosphate phosphatase (n-C14:0) (EC 3.1.3.27), encoded by k141_113_78 or k141_27_115.
- CDP-1,2-didodecanoylglycerol + L-Serine -> CMP + H+ + Phosphatidylserine (didodecanoyl, n-C12:0) in the cytosol. Phosphatidylserine syntase (n-C12:0) (EC 2.7.8.8), encoded by k141_105_3.
- H+ + Phosphatidylserine (didodecanoyl, n-C12:0) -> CO2 + Phosphatidylethanolamine (didodecanoyl, n-C12:0) in the cytosol. Phosphatidylserine decarboxylase (n-C12:0) (EC 4.1.1.65), encoded by k141_48_157.
- Dodecanoly-phosphate (n-C12:0) + H2O -> Dodecanoate (n-C12:0) + 2 H+ + Phosphate in the cytosol. Acylphosphatase (C12:0), encoded by k141_19_47.
- 2-Acyl-sn-glycero-3-phosphoethanolamine (n-C12:0) + ATP + Dodecanoate (n-C12:0) -> AMP + Phosphatidylethanolamine (didodecanoyl, n-C12:0) + Diphosphate in the cytosol. 2-acyl-glycerophospho-ethanolamine acyltransferase (n-C12:0), encoded by k141_76_334.
- 2-Acyl-sn-glycero-3-phosphoglycerol (n-C12:0) + ATP + Dodecanoate (n-C12:0) -> AMP + Phosphatidylglycerol (didodecanoyl, n-C12:0) + Diphosphate in the cytosol. 2-acyl-glycerophospho-glycerol acyltransferase (n-C12:0), encoded by k141_76_334.
- H+ + Phosphate + Cis-tetradec-7-enoyl-[acyl-carrier protein] (n-C14:1) -> Acyl carrier protein + Tetradecanoyl-phosphate (n-C14:1) in the cytosol. Acyl-(acyl carrier protein):phosphate acyltransferase (C14:1), encoded by k141_54_60 or (k141_54_56 and k141_54_60).
- Glycerol 3-phosphate + Tetradecanoyl-phosphate (n-C14:1) -> 1-tetradec-7-enoyl-sn-glycerol 3-phosphate + H+ + Phosphate in the cytosol. Acyl-phosphate:glycerol-3-phosphate acyltransferase (C14:1), encoded by k141_76_67.
- 1-tetradec-7-enoyl-sn-glycerol 3-phosphate + Cis-tetradec-7-enoyl-[acyl-carrier protein] (n-C14:1) -> Acyl carrier protein + 1,2-ditetradec-7-enoyl-sn-glycerol 3-phosphate in the cytosol. 1-tetradec-7-enoyl-sn-glycerol 3-phosphate O-acyltransferase (n-C14:1) (EC 2.3.1.51), encoded by k141_76_107.
- CTP + H+ + 1,2-ditetradec-7-enoyl-sn-glycerol 3-phosphate -> CDP-1,2-ditetradec-7-enoylglycerol + Diphosphate in the cytosol. CDP-diacylglycerol synthetase (n-C14:1) (EC 2.7.7.41), encoded by k141_2_58 or k141_84_197.
- CDP-1,2-ditetradec-7-enoylglycerol + H2O -> CMP + 2 H+ + 1,2-ditetradec-7-enoyl-sn-glycerol 3-phosphate in the cytosol. CDP-Diacylglycerol pyrophostatase (n-C14:1) (EC 3.6.1.26), encoded by k141_77_49.
- H2O + 1,2-ditetradec-7-enoyl-sn-glycerol 3-phosphate -> 1,2-Diacyl-sn-glycerol (ditetradec-7-enoyl, n-C14:1) + Phosphate in the cytosol. Phosphatidate phosphatase (n-C14:1), encoded by k141_27_115.
- 1,2-Diacyl-sn-glycerol (ditetradec-7-enoyl, n-C14:1) + ATP -> ADP + H+ + 1,2-ditetradec-7-enoyl-sn-glycerol 3-phosphate in the cytosol. Diacylglycerol kinase (n-C14:1), encoded by k141_48_37.
- CDP-1,2-ditetradec-7-enoylglycerol + Glycerol 3-phosphate -> CMP + H+ + Phosphatidylglycerophosphate (ditetradec-7-enoyl, n-C14:1) in the cytosol. Phosphatidylglycerol synthase (n-C14:1), encoded by k141_37_63.
- H2O + Phosphatidylglycerophosphate (ditetradec-7-enoyl, n-C14:1) -> Phosphatidylglycerol (ditetradec-7-enoyl, n-C14:1) + Phosphate in the cytosol. Phosphatidylglycerol phosphate phosphatase (n-C14:1), encoded by k141_113_78 or k141_27_115.
- CDP-1,2-ditetradec-7-enoylglycerol + L-Serine -> CMP + H+ + Phosphatidylserine (ditetradec-7-enoyl, n-C14:1) in the cytosol. Phosphatidylserine syntase (n-C14:1), encoded by k141_105_3.
- H+ + Phosphatidylserine (ditetradec-7-enoyl, n-C14:1) -> CO2 + Phosphatidylethanolamine (ditetradec-7-enoyl, n-C14:1) in the cytosol. Phosphatidylserine decarboxylase (n-C14:1), encoded by k141_48_157.
- H2O + Tetradecanoyl-phosphate (n-C14:1) -> 2 H+ + Phosphate + Tetradecenoate (n-C14:1) in the cytosol. Acylphosphatase (C14:1), encoded by k141_19_47.
- 2-Acyl-sn-glycero-3-phosphoethanolamine (n-C14:1) + ATP + Tetradecenoate (n-C14:1) -> AMP + Phosphatidylethanolamine (ditetradec-7-enoyl, n-C14:1) + Diphosphate in the cytosol. 2-acyl-glycerophospho-ethanolamine acyltransferase (n-C14:1), encoded by k141_76_334.
- 2-Acyl-sn-glycero-3-phosphoglycerol (n-C14:1) + ATP + Tetradecenoate (n-C14:1) -> AMP + Phosphatidylglycerol (ditetradec-7-enoyl, n-C14:1) + Diphosphate in the cytosol. 2-acyl-glycerophospho-glycerol acyltransferase (n-C14:1), encoded by k141_76_334.
- H+ + Cis-hexadec-9-enoyl-[acyl-carrier protein] (n-C16:1) + Phosphate -> Acyl carrier protein + Hexadecanoyl-phosphate (n-C16:1) in the cytosol. Acyl-(acyl carrier protein):phosphate acyltransferase (C16:1), encoded by k141_54_60 or (k141_54_56 and k141_54_60).
- Glycerol 3-phosphate + Hexadecanoyl-phosphate (n-C16:1) -> 1-hexadec-9-enoyl-sn-glycerol 3-phosphate + H+ + Phosphate in the cytosol. Acyl-phosphate:glycerol-3-phosphate acyltransferase (C16:1), encoded by k141_76_67.
- 1-hexadec-9-enoyl-sn-glycerol 3-phosphate + Cis-hexadec-9-enoyl-[acyl-carrier protein] (n-C16:1) -> Acyl carrier protein + 1,2-dihexadec-9-enoyl-sn-glycerol 3-phosphate in the cytosol. 1-hexadec-7-enoyl-sn-glycerol 3-phosphate O-acyltransferase (n-C16:1) (EC 2.3.1.51), encoded by k141_76_107.
- CTP + H+ + 1,2-dihexadec-9-enoyl-sn-glycerol 3-phosphate -> CDP-1,2-dihexadec-9-enoylglycerol + Diphosphate in the cytosol. CDP-diacylglycerol synthetase (n-C16:1) (EC 2.7.7.41), encoded by k141_2_58 or k141_84_197.
- CDP-1,2-dihexadec-9-enoylglycerol + H2O -> CMP + 2 H+ + 1,2-dihexadec-9-enoyl-sn-glycerol 3-phosphate in the cytosol. CDP-Diacylglycerol pyrophostatase (n-C16:1) (EC 3.6.1.26), encoded by k141_77_49.
- H2O + 1,2-dihexadec-9-enoyl-sn-glycerol 3-phosphate -> 1,2-Diacyl-sn-glycerol (dihexadec-9-enoyl, n-C16:1) + Phosphate in the cytosol. Phosphatidate phosphatase (n-C16:1), encoded by k141_27_115.
- 1,2-Diacyl-sn-glycerol (dihexadec-9-enoyl, n-C16:1) + ATP -> ADP + H+ + 1,2-dihexadec-9-enoyl-sn-glycerol 3-phosphate in the cytosol. Diacylglycerol kinase (n-C16:1), encoded by k141_48_37.
- CDP-1,2-dihexadec-9-enoylglycerol + Glycerol 3-phosphate -> CMP + H+ + Phosphatidylglycerophosphate (dihexadec-9-enoyl, n-C16:1) in the cytosol. Phosphatidylglycerol synthase (n-C16:1) (EC 2.7.8.5), encoded by k141_37_63.
- H2O + Phosphatidylglycerophosphate (dihexadec-9-enoyl, n-C16:1) -> Phosphatidylglycerol (dihexadec-9-enoyl, n-C16:1) + Phosphate in the cytosol. Phosphatidylglycerol phosphate phosphatase (n-C16:1) (EC 3.1.3.27), encoded by k141_113_78 or k141_27_115.
- CDP-1,2-dihexadec-9-enoylglycerol + L-Serine -> CMP + H+ + Phosphatidylserine (dihexadec-9-enoyl, n-C16:1) in the cytosol. Phosphatidylserine syntase (n-C16:1) (EC 2.7.8.8), encoded by k141_105_3.
- H+ + Phosphatidylserine (dihexadec-9-enoyl, n-C16:1) -> CO2 + Phosphatidylethanolamine (dihexadec-9enoyl, n-C16:1) in the cytosol. Phosphatidylserine decarboxylase (n-C16:1) (EC 4.1.1.65), encoded by k141_48_157.
- H2O + Hexadecanoyl-phosphate (n-C16:1) -> 2 H+ + Hexadecenoate (n-C16:1) + Phosphate in the cytosol. Acylphosphatase (C16:1), encoded by k141_19_47.
- 2-Acyl-sn-glycero-3-phosphoethanolamine (n-C16:1) + ATP + Hexadecenoate (n-C16:1) -> AMP + Phosphatidylethanolamine (dihexadec-9enoyl, n-C16:1) + Diphosphate in the cytosol. 2-acyl-glycerophospho-ethanolamine acyltransferase (n-C16:1), encoded by k141_76_334.
- 2-Acyl-sn-glycero-3-phosphoglycerol (n-C16:1) + ATP + Hexadecenoate (n-C16:1) -> AMP + Phosphatidylglycerol (dihexadec-9-enoyl, n-C16:1) + Diphosphate in the cytosol. 2-acyl-glycerophospho-glycerol acyltransferase (n-C16:1), encoded by k141_76_334.
- Acetol cytosol + H+ + NADH -> (R)-Propane-1,2-diol + NAD+ in the cytosol. Aldose reductase (acetol), encoded by k141_77_80.
- Sn-Glycero-3-phosphocholine + H2O -> Choline + Glycerol 3-phosphate + H+ in the cytosol. Glycerophosphodiester phosphodiesterase (Glycerophosphocholine) (EC 3.1.4.2, 3.1.4.46), encoded by k141_23_87 or k141_95_10.
- Dodecanoyl-ACP (n-C12:0ACP) + Glycerol 3-phosphate -> 1-dodecanoyl-sn-glycerol 3-phosphate + Acyl carrier protein in the cytosol. Glycerol-3-phosphate acyltransferase (C12:0) (EC 2.3.1.15), encoded by k141_48_36 or k141_54_60 or (k141_48_36 and k141_54_56).
- Glycerol 3-phosphate + Cis-tetradec-7-enoyl-[acyl-carrier protein] (n-C14:1) -> 1-tetradec-7-enoyl-sn-glycerol 3-phosphate + Acyl carrier protein in the cytosol. Glycerol-3-phosphate acyltransferase (C14:1) (EC 2.3.1.15), encoded by k141_48_36 or (k141_48_36 and k141_54_56).
- Glycerol 3-phosphate + Cis-hexadec-9-enoyl-[acyl-carrier protein] (n-C16:1) -> 1-hexadec-9-enoyl-sn-glycerol 3-phosphate + Acyl carrier protein in the cytosol. Glycerol-3-phosphate acyltransferase (C16:1) (EC 2.3.1.15), encoded by k141_48_36 or k141_54_60 or (k141_48_36 and k141_54_56).
- Dihydroxyacetone phosphate + H+ + NADH <-> Glycerol 3-phosphate + NAD+ in the cytosol. Glycerol 3 phosphate dehydrogenase  NAD (EC 1.1.1.8, 1.1.1.94), encoded by k141_80_77.
- Glycerol 3-phosphate + Menaquinone 7 -> Dihydroxyacetone phosphate + Menaquinol 7 in the cytosol. Glycerol 3 phosphate dehydrogenase  menaquinone 7, encoded by k141_23_113.
- CDP-1,2-ditetradecanoylglycerol + Glycerol 3-phosphate -> CMP + H+ + Phosphatidylglycerophosphate (ditetradecanoyl, n-C14:0) in the cytosol. Phosphatidylglycerol synthase (n-C14:0), encoded by k141_37_63.
- H2O + Phosphatidylglycerophosphate (ditetradecanoyl, n-C14:0) -> Phosphatidylglycerol (ditetradecanoyl, n-C14:0) + Phosphate in the cytosol. Phosphatidylglycerol phosphate phosphatase (n-C14:0), encoded by k141_113_78 or k141_27_115.
- CDP-1,2-dihexadecanoylglycerol + Glycerol 3-phosphate -> CMP + H+ + Phosphatidylglycerophosphate (dihexadecanoyl, n-C16:0) in the cytosol. Phosphatidylglycerol synthase (n-C16:0) (EC 2.7.8.5), encoded by k141_37_63.
- H2O + Phosphatidylglycerophosphate (dihexadecanoyl, n-C16:0) -> Phosphatidylglycerol (dihexadecanoyl, n-C16:0) + Phosphate in the cytosol. Phosphatidylglycerol phosphate phosphatase (n-C16:0) (EC 3.1.3.27), encoded by k141_113_78 or k141_27_115.
- CDP-1,2-dioctadecanoylglycerol + Glycerol 3-phosphate -> CMP + H+ + Phosphatidylglycerophosphate (dioctadecanoyl, n-C18:0) in the cytosol. Phosphatidylglycerol synthase (n-C18:0) (EC 2.7.8.5), encoded by k141_37_63.
- H2O + Phosphatidylglycerophosphate (dioctadecanoyl, n-C18:0) -> Phosphatidylglycerol (dioctadecanoyl, n-C18:0) + Phosphate in the cytosol. Phosphatidylglycerol phosphate phosphatase (n-C18:0) (EC 3.1.3.27), encoded by k141_113_78 or k141_27_115.
- CDP-1,2-dioctadec-11-enoylglycerol + Glycerol 3-phosphate -> CMP + H+ + Phosphatidylglycerophosphate (dioctadec-11-enoyl, n-C18:1) in the cytosol. Phosphatidylglycerol synthase (n-C18:1) (EC 2.7.8.5), encoded by k141_37_63.
- H2O + Phosphatidylglycerophosphate (dioctadec-11-enoyl, n-C18:1) -> Phosphatidylglycerol (dioctadec-11-enoyl, n-C18:1) + Phosphate in the cytosol. Phosphatidylglycerol phosphate phosphatase (n-C18:1) (EC 3.1.3.27), encoded by k141_113_78 or k141_27_115.
- Sn-Glycero-3-phosphocholine + H2O -> Choline + Glycerol 3-phosphate + H+ in the periplasm. Glycerophosphodiester phosphodiesterase (Glycerophosphocholine) (EC 3.1.4.2, 3.1.4.46), encoded by k141_95_10.
- Glycerophosphoserine + H2O -> Glycerol 3-phosphate + H+ + L-Serine in the cytosol. Glycerophosphodiester phosphodiesterase (Glycerophosphoserine) (EC 3.1.4.46), encoded by k141_23_87 or k141_95_10.
- Glycerophosphoserine + H2O -> Glycerol 3-phosphate + H+ + L-Serine in the periplasm. Glycerophosphodiester phosphodiesterase (Glycerophosphoserine) (EC 3.1.4.46), encoded by k141_95_10.
- Sn-Glycero-3-phospho-1-inositol + H2O -> Glycerol 3-phosphate + H+ + Myo-Inositol in the cytosol. Glycerophosphodiester phosphodiesterase (Glycerophosphoinositol) (EC 3.1.4.44), encoded by k141_23_87 or k141_95_10.
- Sn-Glycero-3-phospho-1-inositol + H2O -> Glycerol 3-phosphate + H+ + Myo-Inositol in the periplasm. Glycerophosphodiester phosphodiesterase (Glycerophosphoinositol) (EC 3.1.4.44), encoded by k141_95_10.
- 2-dodecanoyl-sn-glycerol 3-phosphate + H2O -> Dodecanoate (n-C12:0) + Glycerol 3-phosphate + 2 H+ in the cytosol. Lysophospholipase L2 (2-acylglycerophosphotidate, n-C12:0) (EC 3.1.1.5), encoded by k141_53_24.
- 2-tetradec-7-enoyl-sn-glycerol 3-phosphate + H2O -> Glycerol 3-phosphate + 2 H+ + Tetradecenoate (n-C14:1) in the cytosol. Lysophospholipase L2 (2-acylglycerophosphotidate, n-C14:1) (EC 3.1.1.5), encoded by k141_53_24.
- 2-hexadec-9-enoyl-sn-glycerol 3-phosphate + H2O -> Glycerol 3-phosphate + 2 H+ + Hexadecenoate (n-C16:1) in the cytosol. Lysophospholipase L2 (2-acylglycerophosphotidate, n-C16:1), encoded by k141_53_24.
- 2-Acyl-sn-glycero-3-phosphoethanolamine (n-C12:0) + H2O -> Dodecanoate (n-C12:0) + Sn-Glycero-3-phosphoethanolamine + H+ in the cytosol. Lysophospholipase L2 (2-acylglycerophosphoethanolamine, n-C12:0), encoded by k141_53_24.
- Sn-Glycero-3-phosphoethanolamine + H2O -> Ethanolamine + Glycerol 3-phosphate + H+ in the cytosol. Glycerophosphodiester phosphodiesterase (Glycerophosphoethanolamine) (EC 3.1.4.2, 3.1.4.46), encoded by k141_23_87 or k141_95_10.
- 2-Acyl-sn-glycero-3-phosphoethanolamine (n-C14:1) + H2O -> Sn-Glycero-3-phosphoethanolamine + H+ + Tetradecenoate (n-C14:1) in the cytosol. Lysophospholipase L2 (2-acylglycerophosphoethanolamine, n-C14:1), encoded by k141_53_24.
- 2-Acyl-sn-glycero-3-phosphoethanolamine (n-C16:1) + H2O -> Sn-Glycero-3-phosphoethanolamine + H+ + Hexadecenoate (n-C16:1) in the cytosol. Lysophospholipase L2 (2-acylglycerophosphoethanolamine, n-C16:1), encoded by k141_53_24.
- 2-Acyl-sn-glycero-3-phosphoglycerol (n-C12:0) + H2O -> Dodecanoate (n-C12:0) + Glycerophosphoglycerol + H+ in the cytosol. Lysophospholipase L2 (2-acylglycerophosphoglycerol, n-C12:0), encoded by k141_53_24.
- Glycerophosphoglycerol + H2O -> Glycerol 3-phosphate + Glycerol + H+ in the cytosol. Glycerophosphodiester phosphodiesterase (Glycerophosphoglycerol) (EC 3.1.4.46), encoded by k141_23_87 or k141_95_10.
- 2-Acyl-sn-glycero-3-phosphoglycerol (n-C14:1) + H2O -> Glycerophosphoglycerol + H+ + Tetradecenoate (n-C14:1) in the cytosol. Lysophospholipase L2 (2-acylglycerophosphoglycerol, n-C14:1), encoded by k141_53_24.
- 2-Acyl-sn-glycero-3-phosphoglycerol (n-C16:1) + H2O -> Glycerophosphoglycerol + H+ + Hexadecenoate (n-C16:1) in the cytosol. Lysophospholipase L2 (2-acylglycerophosphoglycerol, n-C16:1), encoded by k141_53_24.
- H2O + Phosphatidylglycerophosphate (didodecanoyl, n-C12:0) -> Phosphatidylglycerol (didodecanoyl, n-C12:0) + Phosphate in the periplasm. Phosphatidylglycerol phosphate phosphatase (periplasm, n-C14:0) (EC 3.1.3.27), encoded by k141_113_78 or k141_27_115.
- 2 Phosphatidylglycerol (didodecanoyl, n-C12:0) <-> Cardiolipin (tetradodecanoyl, n-C12:0) + Glycerol in the periplasm. Cardiolipin synthase (periplasmic, n-C12:0), encoded by k141_21_96 or k141_27_84 or k141_54_104.
- Cardiolipin (tetradodecanoyl, n-C12:0) + H2O -> H+ + 1,2-didodecanoyl-sn-glycerol 3-phosphate + Phosphatidylglycerol (didodecanoyl, n-C12:0) in the periplasm. Cardiolipin hydrolase (periplasm, n-C12:0), no gene assigned.
- H2O + 1,2-didodecanoyl-sn-glycerol 3-phosphate -> 2-dodecanoyl-sn-glycerol 3-phosphate + Dodecanoate (n-C12:0) in the periplasm. Phospholipase A1 (phosphatidate, n-C12:0) (periplasm) (EC 3.1.1.32), encoded by k141_53_28.
- H2O + 1,2-didodecanoyl-sn-glycerol 3-phosphate -> 1-dodecanoyl-sn-glycerol 3-phosphate + Dodecanoate (n-C12:0) + H+ in the periplasm. Phospholipase A2 (phosphatidate, n-C12:0) (periplasm) (EC 3.1.1.4), encoded by k141_53_28.
- 1-dodecanoyl-sn-glycerol 3-phosphate + H2O -> Dodecanoate (n-C12:0) + Glycerol 3-phosphate + H+ in the periplasm. Lysophospholipase L1 (2-acylglycerophosphotidate, n-C12:0) (periplasm) (EC 3.1.1.5), encoded by k141_90_9.
- H2O + Phosphatidylglycerol (didodecanoyl, n-C12:0) -> 2-Acyl-sn-glycero-3-phosphoglycerol (n-C12:0) + Dodecanoate (n-C12:0) + H+ in the periplasm. Phospholipase A1 (phosphatidylglycerol, n-C12:0) (periplasm), encoded by k141_53_28.
- H2O + Phosphatidylglycerol (didodecanoyl, n-C12:0) -> 1-Acyl-sn-glycero-3-phosphoglycerol (n-C12:0) + Dodecanoate (n-C12:0) + H+ in the periplasm. Phospholipase A2 (phosphatidylglycerol, n-C12:0) (periplasm), encoded by k141_53_28.
- 1-Acyl-sn-glycero-3-phosphoglycerol (n-C12:0) + H2O -> Dodecanoate (n-C12:0) + Glycerophosphoglycerol + H+ in the periplasm. Lysophospholipase L1 (2-acylglycerophosphoglycerol, n-C12:0) (periplasm), encoded by k141_90_9.
- Glycerophosphoglycerol + H2O -> Glycerol 3-phosphate + Glycerol + H+ in the periplasm. Glycerophosphodiester phosphodiesterase (Glycerophosphoglycerol) (EC 3.1.4.46), encoded by k141_95_10.
- 2 Phosphatidylglycerol (ditetradecanoyl, n-C14:0) <-> Cardiolipin (tetratetradecanoyl, n-C14:0) + Glycerol in the periplasm. Cardiolipin synthase (periplasmic, n-C14:0), encoded by k141_21_96 or k141_27_84 or k141_54_104.
- Cardiolipin (tetratetradecanoyl, n-C14:0) + H2O -> H+ + 1,2-ditetradecanoyl-sn-glycerol 3-phosphate + Phosphatidylglycerol (ditetradecanoyl, n-C14:0) in the periplasm. Cardiolipin hydrolase (periplasm, n-C14:0), no gene assigned.
- H2O + 1,2-ditetradecanoyl-sn-glycerol 3-phosphate -> 1,2-Diacyl-sn-glycerol (ditetradecanoyl, n-C14:0) + Phosphate in the periplasm. Phosphatidate phosphatase (periplasmic, n-C14:0), encoded by k141_27_115.
- H2O + Phosphatidylglycerol (ditetradecanoyl, n-C14:0) -> 2-Acyl-sn-glycero-3-phosphoglycerol (n-C14:0) + H+ + Tetradecanoate (n-C14:0) in the periplasm. Phospholipase A1 (phosphatidylglycerol, n-C14:0) (periplasm), encoded by k141_53_28.
- 2 Phosphatidylglycerol (ditetradec-7-enoyl, n-C14:1) <-> Cardiolipin (tetratetradec-7-enoyl, n-C14:1) + Glycerol in the periplasm. Cardiolipin synthase (periplasmic, n-C14:1), encoded by k141_21_96 or k141_27_84 or k141_54_104.
- Cardiolipin (tetratetradec-7-enoyl, n-C14:1) + H2O -> H+ + 1,2-ditetradec-7-enoyl-sn-glycerol 3-phosphate + Phosphatidylglycerol (ditetradec-7-enoyl, n-C14:1) in the periplasm. Cardiolipin hydrolase (periplasm, n-C14:1), no gene assigned.
- H2O + 1,2-ditetradec-7-enoyl-sn-glycerol 3-phosphate -> 2-tetradec-7-enoyl-sn-glycerol 3-phosphate + Tetradecenoate (n-C14:1) in the periplasm. Phospholipase A1 (phosphatidate, n-C14:1) (periplasm) (EC 3.1.1.32), encoded by k141_53_28.
- H2O + 1,2-ditetradec-7-enoyl-sn-glycerol 3-phosphate -> 1-tetradec-7-enoyl-sn-glycerol 3-phosphate + H+ + Tetradecenoate (n-C14:1) in the periplasm. Phospholipase A2 (phosphatidate, n-C14:1) (periplasm) (EC 3.1.1.4), encoded by k141_53_28.
- 1-tetradec-7-enoyl-sn-glycerol 3-phosphate + H2O -> Glycerol 3-phosphate + H+ + Tetradecenoate (n-C14:1) in the periplasm. Lysophospholipase L1 (2-acylglycerophosphotidate, n-C14:1) (periplasm) (EC 3.1.1.5), encoded by k141_90_9.
- H2O + Phosphatidylglycerol (ditetradec-7-enoyl, n-C14:1) -> 2-Acyl-sn-glycero-3-phosphoglycerol (n-C14:1) + H+ + Tetradecenoate (n-C14:1) in the periplasm. Phospholipase A1 (phosphatidylglycerol, n-C14:1) (periplasm), encoded by k141_53_28.
- H2O + Phosphatidylglycerol (ditetradec-7-enoyl, n-C14:1) -> 1-Acyl-sn-glycero-3-phosphoglycerol (n-C14:1) + H+ + Tetradecenoate (n-C14:1) in the periplasm. Phospholipase A2 (phosphatidylglycerol, n-C14:1) (periplasm), encoded by k141_53_28.
- 1-Acyl-sn-glycero-3-phosphoglycerol (n-C14:1) + H2O -> Glycerophosphoglycerol + H+ + Tetradecenoate (n-C14:1) in the periplasm. Lysophospholipase L1 (2-acylglycerophosphoglycerol, n-C14:1) (periplasm), encoded by k141_90_9.
- 2 Phosphatidylglycerol (dihexadecanoyl, n-C16:0) <-> Cardiolipin (tetrahexadecanoyl, n-C16:0) + Glycerol in the periplasm. Cardiolipin synthase (periplasmic, n-C16:0), encoded by k141_21_96 or k141_27_84 or k141_54_104.
- Cardiolipin (tetrahexadecanoyl, n-C16:0) + H2O -> H+ + 1,2-dihexadecanoyl-sn-glycerol 3-phosphate + Phosphatidylglycerol (dihexadecanoyl, n-C16:0) in the periplasm. Cardiolipin hydrolase (periplasm, n-C16:0), no gene assigned.
- H2O + 1,2-dihexadecanoyl-sn-glycerol 3-phosphate -> 1,2-Diacyl-sn-glycerol (dihexadecanoyl, n-C16:0) + Phosphate in the periplasm. Phosphatidate phosphatase (periplasmic, n-C16:0) (EC 3.1.3.4), encoded by k141_27_115.
- H2O + Phosphatidylglycerol (dihexadecanoyl, n-C16:0) -> 2-Acyl-sn-glycero-3-phosphoglycerol (n-C16:0) + H+ + Hexadecanoate (n-C16:0) in the periplasm. Phospholipase A1 (phosphatidylglycerol, n-C16:0) (periplasm), encoded by k141_53_28.
- 2 Phosphatidylglycerol (dihexadec-9-enoyl, n-C16:1) <-> Cardiolipin (tetrahexadec-9-enoyl, n-C16:1) + Glycerol in the periplasm. Cardiolipin synthase (periplasmic, n-C16:1), encoded by k141_21_96 or k141_27_84 or k141_54_104.
- Cardiolipin (tetrahexadec-9-enoyl, n-C16:1) + H2O -> H+ + 1,2-dihexadec-9-enoyl-sn-glycerol 3-phosphate + Phosphatidylglycerol (dihexadec-9-enoyl, n-C16:1) in the periplasm. Cardiolipin hydrolase (periplasm, n-C16:1), no gene assigned.
- H2O + 1,2-dihexadec-9-enoyl-sn-glycerol 3-phosphate -> 2-hexadec-9-enoyl-sn-glycerol 3-phosphate + Hexadecenoate (n-C16:1) in the periplasm. Phospholipase A1 (phosphatidate, n-C16:1) (periplasm), encoded by k141_53_28.
- H2O + 1,2-dihexadec-9-enoyl-sn-glycerol 3-phosphate -> 1-hexadec-9-enoyl-sn-glycerol 3-phosphate + H+ + Hexadecenoate (n-C16:1) in the periplasm. Phospholipase A2 (phosphatidate, n-C16:1) (periplasm), encoded by k141_53_28.
- 1-hexadec-9-enoyl-sn-glycerol 3-phosphate + H2O -> Glycerol 3-phosphate + H+ + Hexadecenoate (n-C16:1) in the periplasm. Lysophospholipase L1 (2-acylglycerophosphotidate, n-C16:1) (periplasm), encoded by k141_90_9.
- H2O + Phosphatidylglycerol (dihexadec-9-enoyl, n-C16:1) -> 2-Acyl-sn-glycero-3-phosphoglycerol (n-C16:1) + H+ + Hexadecenoate (n-C16:1) in the periplasm. Phospholipase A1 (phosphatidylglycerol, n-C16:1) (periplasm), encoded by k141_53_28.
- H2O + Phosphatidylglycerol (dihexadec-9-enoyl, n-C16:1) -> 1-Acyl-sn-glycero-3-phosphoglycerol (n-C16:1) + H+ + Hexadecenoate (n-C16:1) in the periplasm. Phospholipase A2 (phosphatidylglycerol, n-C16:1) (periplasm), encoded by k141_53_28.
- 1-Acyl-sn-glycero-3-phosphoglycerol (n-C16:1) + H2O -> Glycerophosphoglycerol + H+ + Hexadecenoate (n-C16:1) in the periplasm. Lysophospholipase L1 (2-acylglycerophosphoglycerol, n-C16:1) (periplasm), encoded by k141_90_9.
- 2 Phosphatidylglycerol (dioctadecanoyl, n-C18:0) <-> Cardiolipin (tetraoctadecanoyl, n-C18:0) + Glycerol in the periplasm. Cardiolipin synthase (periplasmic, n-C18:0), encoded by k141_21_96 or k141_27_84 or k141_54_104.
- Cardiolipin (tetraoctadecanoyl, n-C18:0) + H2O -> H+ + 1,2-dioctadecanoyl-sn-glycerol 3-phosphate + Phosphatidylglycerol (dioctadecanoyl, n-C18:0) in the periplasm. Cardiolipin hydrolase (periplasm, n-C18:0), no gene assigned.
- H2O + 1,2-dioctadecanoyl-sn-glycerol 3-phosphate -> 1,2-Diacyl-sn-glycerol (dioctadecanoyl, n-C18:0) + Phosphate in the periplasm. Phosphatidate phosphatase (periplasmic, n-C18:0), encoded by k141_27_115.
- H2O + Phosphatidylglycerol (dioctadecanoyl, n-C18:0) -> 2-Acyl-sn-glycero-3-phosphoglycerol (n-C18:0) + H+ + Octadecanoate (n-C18:0) in the periplasm. Phospholipase A1 (phosphatidylglycerol, n-C18:0) (periplasm), encoded by k141_53_28.
- 2 Phosphatidylglycerol (dioctadec-11-enoyl, n-C18:1) <-> Cardiolipin (tetraoctadec-11-enoyl, n-C18:1) + Glycerol in the periplasm. Cardiolipin synthase (periplasmic, n-C18:1), encoded by k141_21_96 or k141_27_84 or k141_54_104.
- Cardiolipin (tetraoctadec-11-enoyl, n-C18:1) + H2O -> H+ + 1,2-dioctadec-11-enoyl-sn-glycerol 3-phosphate + Phosphatidylglycerol (dioctadec-11-enoyl, n-C18:1) in the periplasm. Cardiolipin hydrolase (periplasm, n-C18:1), no gene assigned.
- H2O + 1,2-dioctadec-11-enoyl-sn-glycerol 3-phosphate -> 1,2-Diacyl-sn-glycerol (dioctadec-11-enoyl, n-C18:1) + Phosphate in the periplasm. Phosphatidate phosphatase (periplasmic, n-C18:1), encoded by k141_27_115.
- H2O + Phosphatidylglycerol (dioctadec-11-enoyl, n-C18:1) -> 2-Acyl-sn-glycero-3-phosphoglycerol (n-C18:1) + H+ + Octadecenoate (n-C18:1) in the periplasm. Phospholipase A1 (phosphatidylglycerol, n-C18:1) (periplasm), encoded by k141_53_28.
- H2O + Phosphatidylglycerophosphate (ditetradecanoyl, n-C14:0) -> Phosphatidylglycerol (ditetradecanoyl, n-C14:0) + Phosphate in the periplasm. Phosphatidylglycerol phosphate phosphatase (periplasm, n-C14:0), encoded by k141_113_78 or k141_27_115.
- H2O + Phosphatidylglycerophosphate (ditetradec-7-enoyl, n-C14:1) -> Phosphatidylglycerol (ditetradec-7-enoyl, n-C14:1) + Phosphate in the periplasm. Phosphatidylglycerol phosphate phosphatase (periplasm, n-C14:1), encoded by k141_113_78 or k141_27_115.
- H2O + Phosphatidylglycerophosphate (dihexadecanoyl, n-C16:0) -> Phosphatidylglycerol (dihexadecanoyl, n-C16:0) + Phosphate in the periplasm. Phosphatidylglycerol phosphate phosphatase (periplasm, n-C16:0) (EC 3.1.3.27), encoded by k141_113_78 or k141_27_115.
- H2O + Phosphatidylglycerophosphate (dihexadec-9-enoyl, n-C16:1) -> Phosphatidylglycerol (dihexadec-9-enoyl, n-C16:1) + Phosphate in the periplasm. Phosphatidylglycerol phosphate phosphatase (periplasm, n-C16:1) (EC 3.1.3.27), encoded by k141_113_78 or k141_27_115.
- H2O + Phosphatidylglycerophosphate (dioctadecanoyl, n-C18:0) -> Phosphatidylglycerol (dioctadecanoyl, n-C18:0) + Phosphate in the periplasm. Phosphatidylglycerol phosphate phosphatase (periplasm, n-C18:0) (EC 3.1.3.27), encoded by k141_113_78 or k141_27_115.
- H2O + Phosphatidylglycerophosphate (dioctadec-11-enoyl, n-C18:1) -> Phosphatidylglycerol (dioctadec-11-enoyl, n-C18:1) + Phosphate in the periplasm. Phosphatidylglycerol phosphate phosphatase (periplasm, n-C18:1) (EC 3.1.3.27), encoded by k141_113_78 or k141_27_115.
- H2O + Phosphatidylethanolamine (didodecanoyl, n-C12:0) -> 2-Acyl-sn-glycero-3-phosphoethanolamine (n-C12:0) + Dodecanoate (n-C12:0) + H+ in the periplasm. Phospholipase A1 (phosphatidylethanolamine, n-C12:0) (periplasm), encoded by k141_53_28.
- H2O + Phosphatidylethanolamine (ditetradecanoyl, n-C14:0) -> 2-Acyl-sn-glycero-3-phosphoethanolamine (n-C14:0) + H+ + Tetradecanoate (n-C14:0) in the periplasm. Phospholipase A1 (phosphatidylethanolamine, n-C14:0) (periplasm), encoded by k141_53_28.
- H2O + Phosphatidylethanolamine (ditetradec-7-enoyl, n-C14:1) -> 2-Acyl-sn-glycero-3-phosphoethanolamine (n-C14:1) + H+ + Tetradecenoate (n-C14:1) in the periplasm. Phospholipase A1 (phosphatidylethanolamine, n-C14:1) (periplasm), encoded by k141_53_28.
- H2O + Phosphatidylethanolamine (dihexadecanoyl, n-C16:0) -> 2-Acyl-sn-glycero-3-phosphoethanolamine (n-C16:0) + H+ + Hexadecanoate (n-C16:0) in the periplasm. Phospholipase A1 (phosphatidylethanolamine, n-C16:0) (periplasm) (EC 3.1.1.32), encoded by k141_53_28.
- H2O + Phosphatidylethanolamine (dihexadec-9enoyl, n-C16:1) -> 2-Acyl-sn-glycero-3-phosphoethanolamine (n-C16:1) + H+ + Hexadecenoate (n-C16:1) in the periplasm. Phospholipase A1 (phosphatidylethanolamine, n-C16:1) (periplasm), encoded by k141_53_28.
- H2O + Phosphatidylethanolamine (dioctadecanoyl, n-C18:0) -> 2-Acyl-sn-glycero-3-phosphoethanolamine (n-C18:0) + H+ + Octadecanoate (n-C18:0) in the periplasm. Phospholipase A1 (phosphatidylethanolamine, n-C18:0) (periplasm) (EC 3.1.1.32), encoded by k141_53_28.
- H2O + Phosphatidylethanolamine (dioctadec-11-enoyl, n-C18:1) -> 2-Acyl-sn-glycero-3-phosphoethanolamine (n-C18:1) + H+ + Octadecenoate (n-C18:1) in the periplasm. Phospholipase A1 (phosphatidylethanolamine, n-C18:1) (periplasm), encoded by k141_53_28.
- H2O + Phosphatidylethanolamine (didodecanoyl, n-C12:0) -> 1-Acyl-sn-glycero-3-phosphoethanolamine (n-C12:0) + Dodecanoate (n-C12:0) + H+ in the periplasm. Phospholipase A2 (phosphatidylethanolamine, n-C12:0) (periplasm), encoded by k141_53_28.
- 1-Acyl-sn-glycero-3-phosphoethanolamine (n-C12:0) + H2O -> Dodecanoate (n-C12:0) + Sn-Glycero-3-phosphoethanolamine + H+ in the periplasm. Lysophospholipase L1 (2-acylglycerophosphoethanolamine, n-C12:0) (periplasm), encoded by k141_90_9.
- Sn-Glycero-3-phosphoethanolamine + H2O -> Ethanolamine + Glycerol 3-phosphate + H+ in the periplasm. Glycerophosphodiester phosphodiesterase (Glycerophosphoethanolamine) (EC 3.1.4.2, 3.1.4.46), encoded by k141_95_10.
- H2O + Phosphatidylethanolamine (ditetradec-7-enoyl, n-C14:1) -> 1-Acyl-sn-glycero-3-phosphoethanolamine (n-C14:1) + H+ + Tetradecenoate (n-C14:1) in the periplasm. Phospholipase A2 (phosphatidylethanolamine, n-C14:1) (periplasm), encoded by k141_53_28.
- 1-Acyl-sn-glycero-3-phosphoethanolamine (n-C14:1) + H2O -> Sn-Glycero-3-phosphoethanolamine + H+ + Tetradecenoate (n-C14:1) in the periplasm. Lysophospholipase L1 (2-acylglycerophosphoethanolamine, n-C14:1) (periplasm), encoded by k141_90_9.
- H2O + Phosphatidylethanolamine (dihexadec-9enoyl, n-C16:1) -> 1-Acyl-sn-glycero-3-phosphoethanolamine (n-C16:1) + H+ + Hexadecenoate (n-C16:1) in the periplasm. Phospholipase A2 (phosphatidylethanolamine, n-C16:1) (periplasm), encoded by k141_53_28.
- 1-Acyl-sn-glycero-3-phosphoethanolamine (n-C16:1) + H2O -> Sn-Glycero-3-phosphoethanolamine + H+ + Hexadecenoate (n-C16:1) in the periplasm. Lysophospholipase L1 (2-acylglycerophosphoethanolamine, n-C16:1) (periplasm), encoded by k141_90_9.
- CDP-1,2-ditetradecanoylglycerol + H2O -> CMP + 2 H+ + 1,2-ditetradecanoyl-sn-glycerol 3-phosphate in the cytosol. CDP-Diacylglycerol pyrophostatase (n-C14:0) (EC 3.6.1.26), encoded by k141_77_49.
- CTP + H+ + 1,2-ditetradecanoyl-sn-glycerol 3-phosphate -> CDP-1,2-ditetradecanoylglycerol + Diphosphate in the cytosol. CDP-diacylglycerol synthetase (n-C14:0) (EC 2.7.7.41), encoded by k141_2_58 or k141_84_197.
- H2O + 1,2-ditetradecanoyl-sn-glycerol 3-phosphate -> 1,2-Diacyl-sn-glycerol (ditetradecanoyl, n-C14:0) + Phosphate in the cytosol. Phosphatidate phosphatase (n-C14:0), encoded by k141_27_115.
- 1,2-Diacyl-sn-glycerol (ditetradecanoyl, n-C14:0) + ATP -> ADP + H+ + 1,2-ditetradecanoyl-sn-glycerol 3-phosphate in the cytosol. Diacylglycerol kinase (n-C14:0), encoded by k141_48_37.
- CDP-1,2-dihexadecanoylglycerol + H2O -> CMP + 2 H+ + 1,2-dihexadecanoyl-sn-glycerol 3-phosphate in the cytosol. CDP-Diacylglycerol pyrophostatase (n-C16:0) (EC 3.6.1.26), encoded by k141_77_49.
- CTP + H+ + 1,2-dihexadecanoyl-sn-glycerol 3-phosphate -> CDP-1,2-dihexadecanoylglycerol + Diphosphate in the cytosol. CDP-diacylglycerol synthetase (n-C16:0) (EC 2.7.7.41), encoded by k141_2_58 or k141_84_197.
- H2O + 1,2-dihexadecanoyl-sn-glycerol 3-phosphate -> 1,2-Diacyl-sn-glycerol (dihexadecanoyl, n-C16:0) + Phosphate in the cytosol. Phosphatidate phosphatase (n-C16:0) (EC 3.1.3.4), encoded by k141_27_115.
- 1,2-Diacyl-sn-glycerol (dihexadecanoyl, n-C16:0) + ATP -> ADP + H+ + 1,2-dihexadecanoyl-sn-glycerol 3-phosphate in the cytosol. Diacylglycerol kinase (n-C16:0) (EC 2.7.1.107), encoded by k141_48_37 or k141_95_165.
- CDP-1,2-dioctadecanoylglycerol + H2O -> CMP + 2 H+ + 1,2-dioctadecanoyl-sn-glycerol 3-phosphate in the cytosol. CDP-Diacylglycerol pyrophostatase (n-C18:0) (EC 3.6.1.26), encoded by k141_77_49.
- CTP + H+ + 1,2-dioctadecanoyl-sn-glycerol 3-phosphate -> CDP-1,2-dioctadecanoylglycerol + Diphosphate in the cytosol. CDP-diacylglycerol synthetase (n-C18:0) (EC 2.7.7.41), encoded by k141_2_58 or k141_84_197.
- H2O + 1,2-dioctadecanoyl-sn-glycerol 3-phosphate -> 1,2-Diacyl-sn-glycerol (dioctadecanoyl, n-C18:0) + Phosphate in the cytosol. Phosphatidate phosphatase (n-C18:0), encoded by k141_27_115.
- 1,2-Diacyl-sn-glycerol (dioctadecanoyl, n-C18:0) + ATP -> ADP + H+ + 1,2-dioctadecanoyl-sn-glycerol 3-phosphate in the cytosol. Diacylglycerol kinase (n-C18:0), encoded by k141_48_37.
- CDP-1,2-dioctadec-11-enoylglycerol + H2O -> CMP + 2 H+ + 1,2-dioctadec-11-enoyl-sn-glycerol 3-phosphate in the cytosol. CDP-Diacylglycerol pyrophostatase (n-C18:1) (EC 3.6.1.26), encoded by k141_77_49.
- CTP + H+ + 1,2-dioctadec-11-enoyl-sn-glycerol 3-phosphate -> CDP-1,2-dioctadec-11-enoylglycerol + Diphosphate in the cytosol. CDP-diacylglycerol synthetase (n-C18:1) (EC 2.7.7.41), encoded by k141_2_58 or k141_84_197.
- H2O + 1,2-dioctadec-11-enoyl-sn-glycerol 3-phosphate -> 1,2-Diacyl-sn-glycerol (dioctadec-11-enoyl, n-C18:1) + Phosphate in the cytosol. Phosphatidate phosphatase (n-C18:1), encoded by k141_27_115.
- 1,2-Diacyl-sn-glycerol (dioctadec-11-enoyl, n-C18:1) + ATP -> ADP + H+ + 1,2-dioctadec-11-enoyl-sn-glycerol 3-phosphate in the cytosol. Diacylglycerol kinase (n-C18:1), encoded by k141_48_37.

Genes: k141_76_335, k141_76_334, k141_54_60, k141_54_56, k141_76_107, k141_77_80, k141_76_67, k141_19_47, k141_77_49, k141_21_96, k141_27_84, k141_54_104, k141_48_37, k141_95_165, k141_2_58, k141_84_197, k141_48_36, k141_80_77, k141_23_113, k141_23_87, k141_95_10, k141_90_9, k141_53_24, k141_27_115, k141_113_78, k141_37_63, k141_53_28, k141_48_157, k141_105_3

Subsystem: Glycerophospholipid metabolism